De Novo Triacylglycerol Biosynthesis TG(14:0/20:4(5Z,8Z,11Z,14Z)/24:1(15Z)) (SMP0073020, PW074036)

Organism: Bos taurus
Category: Metabolic

Steps
1. NADH + Dihydroxyacetone phosphate + Hydrogen Ion => NAD + Glycerol 3-phosphate; catalysed by Glycerol-3-phosphate dehydrogenase [NAD(+)], cytoplasmic (GPD1)
2. Tetradecanoyl-CoA + Glycerol 3-phosphate => Coenzyme A + LPA(14:0/0:0); catalysed by Dihydroxyacetone phosphate acyltransferase (GNPAT)
3. Transport: LPA(14:0/0:0) [Mitochondrial Outer Membrane] => LPA(14:0/0:0) [Endoplasmic Reticulum Membrane]
4. Arachidonyl-CoA + LPA(14:0/0:0) => Coenzyme A + PA(14:0/20:4(5Z,8Z,11Z,14Z)); catalysed by 1-acyl-sn-glycerol-3-phosphate acyltransferase alpha (AGPAT1)
5. PA(14:0/20:4(5Z,8Z,11Z,14Z)) + Water => DG(14:0/20:4(5Z,8Z,11Z,14Z)/0:0) + Phosphate; catalysed by Lipin 1 (LPIN1)
6. Nervonoyl-CoA + DG(14:0/20:4(5Z,8Z,11Z,14Z)/0:0) => Coenzyme A + TG(14:0/20:4(5Z,8Z,11Z,14Z)/24:1(15Z)); catalysed by Diacylglycerol O-acyltransferase 1 (DGAT1)

Linked pathways
Glycolysis via Dihydroxyacetone phosphate

Proteins
Glycerol-3-phosphate dehydrogenase [NAD(+)], cytoplasmic (GPD1, Q5EA88); Dihydroxyacetone phosphate acyltransferase (GNPAT, A4IF87); Lipin 1 (LPIN1, E1BPE8); Diacylglycerol O-acyltransferase 1 (DGAT1, Q8MK44); 1-acyl-sn-glycerol-3-phosphate acyltransferase alpha (AGPAT1, Q95JH2)

Metabolites
Arachidonyl-CoA; Coenzyme A; DG(14:0/20:4(5Z,8Z,11Z,14Z)/0:0); Dihydroxyacetone phosphate; Glycerol 3-phosphate; Hydrogen Ion; LPA(14:0/0:0); NAD; NADH; Nervonoyl-CoA; PA(14:0/20:4(5Z,8Z,11Z,14Z)); Phosphate; TG(14:0/20:4(5Z,8Z,11Z,14Z)/24:1(15Z)); Tetradecanoyl-CoA; Water

Summary
A triglyceride (TG, triacylglycerol, TAG, or triacylglyceride) is an ester derived from glycerol and three fatty acids. Triglycerides are the main constituents of body fat in humans and other animals, as well as vegetable fat. They are also present in the blood to enable the bidirectional transference of adipose fat and blood glucose from the liver, and are a major component of human skin oils (Wikipedia). De novo biosynthesis of triglycerides is also known as the phosphatidic acid pathway, and it is mainly associated with the liver and adipose tissue. All membrane-localized enzymes are coloured dark green in the image. First, dihydroxyacetone phosphate (or glycerone phosphate) from glycolysis is used by the cytosolic enzyme glycerol-3-phosphate dehydrogenase [NAD(+)] to synthesize sn-glycerol 3-phosphate. Second, the mitochondrial outer membrane enzyme glycerol-3-phosphate acyltransferase esterifies an acyl-group to the sn-1 position of sn-glycerol 3-phosphate to form 1-acyl-sn-glycerol 3-phosphate (lysophosphatidic acid or LPA). The next three steps are localized to the endoplasmic reticulum membrane. The enzyme 1-acyl-sn-glycerol-3-phosphate acyltransferase converts LPA into phosphatidic acid (1,2-diacyl-sn-glycerol 3-phosphate) by esterifying an acyl-group to the sn-2 position of the glycerol backbone. Next, magnesium-dependent phosphatidate phosphatase catalyzes the conversion of phosphatidic acid into diacylglycerol. Last, the enzyme diacylglycerol O-acyltransferase synthesizes triacylglycerol from diacylglycerol and a fatty acyl-CoA.